One subsystem of GCA_025147325.1 (dienerlab/2026_strain_course), a genome-scale metabolic model of an organism or community that the file does not name: 5 reactions and 3 genes.

reaction | equation | compartment | EC | gene rule | PMID
Ethanol:NADP+ oxidoreductase | NADP + Ethanol ⇌ H+ + NADPH + Acetaldehyde | cytosol | 1.1.1.2 | CP102262_1_1003 or CP102262_1_1068 or CP102262_1_1572 | -
Glycerol:NADP+ oxidoreductase | NADP + Glycerol ⇌ H+ + NADPH + D-Glyceraldehyde | cytosol | 1.1.1.21 | CP102262_1_1003 or CP102262_1_1068 or CP102262_1_1572 | -
(R)-Mevalonate:NADP+ oxidoreductase | NADPH + Mevaldate → NADP + Mevalonic acid | cytosol | 1.1.1.2 | CP102262_1_1003 or CP102262_1_1068 or CP102262_1_1572 | -
indole-3-ethanol:NADP+ oxidoreductase | NADP + Tryptophol ⇌ H+ + NADPH + Indoleacetaldehyde | cytosol | 1.1.1.2 | CP102262_1_1003 or CP102262_1_1068 or CP102262_1_1572 | -
6-Hydroxyhexanoate:NADP+ oxidoreductase | NADP + 6-Hydroxyhexanoate ⇌ H+ + NADPH + 6-Oxohexanoate | cytosol | 1.1.1.2 | CP102262_1_1003 or CP102262_1_1068 or CP102262_1_1572 | -

Subsystem: ethylene glycol biosynthesis (engineered)